Pathway: Glyoxylate and dicarboxylate metabolism - Wolbachia endosymbiont of Zaprionus tsacasi
KEGG pathway wezt00630
Organism: Wolbachia endosymbiont of Zaprionus tsacasi (Prokaryotes > Bacteria > Alphaproteobacteria > Wolbachia)
Derived from the reference map by orthology, which does not show that the pathway is active here.
Only part of this genome's gene assignments is listed here.
Class: Metabolism > Carbohydrate metabolism

Glyoxylate cycle (module M00012, partly present):
1. Acetyl-CoA + Oxaloacetate <=> Citrate. Citrate + CoA <=> Acetyl-CoA + H2O + Oxaloacetate (R00351, EC 2.3.3.1). Catalysed by citrate synthase: R0F63_02515.
2. Citrate <=> cis-Aconitate. Citrate <=> cis-Aconitate + H2O (R01325, EC 4.2.1.3). Catalysed by aconitate hydratase A / 2-methylisocitrate dehydratase: acnA (R0F63_03845).
3. cis-Aconitate <=> Isocitrate. Isocitrate <=> cis-Aconitate + H2O (R01900, EC 4.2.1.3). Catalysed by aconitate hydratase A / 2-methylisocitrate dehydratase: acnA.
4. Isocitrate => Glyoxylate. Reaction R00479.
5. Acetyl-CoA + Glyoxylate => (S)-Malate. Reaction R00472 or R00473 then R10612.
6. (S)-Malate <=> Oxaloacetate. (S)-Malate + NAD+ <=> Oxaloacetate + NADH + H+ (R00342, EC 1.1.1.37). Catalysed by malate dehydrogenase: mdh (R0F63_02375).

Further reactions:
* 2-Phosphoglycolate => Glycolate. 2-Phosphoglycolate + H2O <=> Glycolate + Orthophosphate (R01334, EC 3.1.3.18). Catalysed by phosphoglycolate phosphatase: R0F63_03005.
* Glycine => L-Serine. 5,10-Methylenetetrahydrofolate + Glycine + H2O <=> Tetrahydrofolate + L-Serine (R00945, EC 2.1.2.1). Catalysed by glycine hydroxymethyltransferase: glyA (R0F63_01965).
* Glycine => Ammonia. Glycine + Tetrahydrofolate + NAD+ <=> 5,10-Methylenetetrahydrofolate + Ammonia + CO2 + NADH + H+ (R01221, EC 1.4.1.27). Catalysed by dihydrolipoyl dehydrogenase: lpdA (R0F63_00515), lpdA (R0F63_04965).
